AGORA2 Escherichia coli KTE157: Exchange/demand reaction
Organism: Escherichia coli KTE157
568 reactions and 113 genes.

- ATP + Water → ADP + proton + hydrogenphosphate in the cytosol. Demand for ATP, Cytosolic, no gene assigned.
- → DNA replication in the cytosol. DNA replication, encoded by WKC_RS04130 and (WKC_RS03430 or WKC_RS00455 or WP_000290841.1) and unknown gene and WKC_RS20740 and unknown gene and (WP_000072072.1 or WKC_RS05575) and WKC_RS12185 and WKC_RS23370 and (WKC_RS08965 or WP_000918827.1) and WKC_RS09185 and WKC_RS05565 and unknown gene and WKC_RS09135 and WKC_RS21680 and (WP_001304419.1 or WKC_RS17780) and unknown gene and WKC_RS05040 and (WKC_RS05560 or WP_000059111.1) and (WP_001773998.1 or WKC_RS12990) and unknown gene and WKC_RS18590 and unknown genes.
- → Protein biosynthesis in the cytosol. Protein biosynthesis, encoded by WKC_RS02350 and WKC_RS11760 and WKC_RS03860 and (WP_000004421.1 or WKC_RS07905) and WKC_RS13565 and WKC_RS11320 and WKC_RS02585 and WKC_RS03850 and WKC_RS16180 and WKC_RS08190 and unknown gene and WKC_RS07870 and unknown gene and WKC_RS01390 and WKC_RS06290 and WKC_RS11010 and WKC_RS07415 and WKC_RS15070 and unknown gene and WKC_RS19400 and WKC_RS21405 and WKC_RS20730 and WKC_RS15790 and (WKC_RS04125 or WKC_RS22695) and WKC_RS05555 and WKC_RS07755 and WKC_RS07745 and WKC_RS15775 and WKC_RS07815 and WKC_RS02600 and WKC_RS06295 and WKC_RS07780 and (WKC_RS03040 or WKC_RS09990) and WKC_RS15780 and WKC_RS07855 and WKC_RS07760 and unknown gene and WKC_RS07860 and WKC_RS07820 and WKC_RS23445 and WKC_RS07850 and WKC_RS07825 and WKC_RS07420 and WKC_RS07795 and WKC_RS07800 and WKC_RS07770 and WKC_RS08380 and WKC_RS12245 and WKC_RS07790 and WKC_RS08970 and WKC_RS08195 and WKC_RS07740 and WKC_RS15785 and (WKC_RS07845 or WKC_RS22700) and WKC_RS05905 and WKC_RS08375 and WKC_RS07750 and WKC_RS07765 and WKC_RS07230 and WKC_RS07810 and WKC_RS07775 and WKC_RS01380 and WKC_RS15795 and WKC_RS07835 and WKC_RS07805 and WKC_RS07830 and WKC_RS11305 and WKC_RS03855 and WKC_RS18640 and WKC_RS07735 and WKC_RS23350 and WKC_RS08480 and WKC_RS07785 and WKC_RS02590 and WKC_RS05900 and WKC_RS15025 and WKC_RS19565.
- → RNA transcription in the cytosol. RNA transcription, encoded by WKC_RS11525 and unknown genes and WKC_RS03840 and (WP_000239730.1 or WKC_RS05550) and (WP_001031057.1 or WKC_RS08460) and WKC_RS09015 and WKC_RS12540 and WKC_RS07865 and WKC_RS11315 and (WP_000437375.1 or WKC_RS08960) and WKC_RS03845.
Boundary reactions, cytosol, leaves the system: 4-Hydroxy-benzyl alcohol; 5-deoxyribose; 5-Methylthio-D-ribose; S-Adenosyl-4-methylthio-2-oxobutanoate; glycolaldehyde; Hydroquinone; Sodium; Biotin; 5-Deoxyadenosine; glycine betaine; KDO(2)-lipid IV(A) with laurate; [ThiS protein].
Boundary reactions, cytosol, both ways: 4,5-dihydroxy-2,3-pentanedione; Produced biomass; 5,6-Dimethylbenzimidazole; Sulfur; Thiocarboxy-[ThiS protein].
Boundary reactions, extracellular space, both ways: 1,5-Diaminopentane; 1-hydroxy S-ibuprofen; 1-hydroxy S-ibuprofen-glucuronide; 1-OH-midazolam-glucuronide; 1-OH-midazolam; 2-Dehydro-3-deoxy-D-gluconate; 2-Demethylmenaquinone 8; 2-hydroxy-atorvastatin-acid / ortho-hydroxy-atorvastatin acid; 2-hydroxy-atorvastatin-acyl-glucuronide; 2-hydroxy-atorvastatin-lactone / ortho-hydroxy-atorvastatin lactone; 2-hydroxy-atorvastatin-lactone-glucuronide; 2-hydroxy-S-ibuprofen; 2-hydroxy S-ibuprofen-glucuronide; 2-Oxobutanoate; 2-Hydroxycarbamazepine; 2-Hydroxy Carbamazepine Glucuronide; 2-Hydroxymetronidazole; 2-Hydroxymetronidazole Glucuronide; 3-hydroxy S-ibuprofen; 3-hydroxy S-ibuprofen-glucuronide; 3-methoxy-acetaminophen; 3-Hydroxycarbamazepine; 3-Hydroxy Carbamazepine Glucuronide; 3-Hydroxydesloratadine; 3-Hydroxydesloratadine Glucuronide; 3-Hydroxy N-Desethylamiodarone (3-Hydroxy_MDEA) (M8); 3-Hydroxy N-Desethylamiodarone Glucuronide (3-Hydroxy_MDEA_Glc) (M15); 3-Hydroxymorphinan; 3-Hydroxymorphinan O-Glucuronide; 4-Aminobutanoate; 4-Aminobenzoate; 4-Dehydroxytempol; 4-Dehydroxytempol 1-O-Glucuronide; 4-OH-midazolam-glucuronide; 4-Hydroxydiclofenac; 4-Hydroxydiclofenac Glucuronide; 4-Hydroxybenzyl Ketoprofen; 4-Hydroxybenzyl Ketoprofen Glucuronide; 4-Hydroxy Levamisole (M1); 4-Hydroxy Levamisole Glucuronide; 4-Hydroxymethamphetamine; 4-Hydroxymethamphetamine Glucuronide; 4-Hydroxypropanolol; 4-Hydroxypropranolol Glucuronide; 4-Hydroxytriazolam; 4-Hydroxy Triazolam Glucuronide; 4-Hydroxyvoriconazole; 4-Hydroxyvoriconazole Glucuronide; 4-OH-midazolam; 5-Aminosalicylic Acid (Mesalamine); 5-Fluorouracil; 5-Methyltetrahydrofolate; 5-Hydroxy-Sulfapyridine; 5-Hydroxy-Sulfapyridine-O-Glucuronide; 5-hydroxy-fluvastatin; 5-hydroxy-fluvastatin-glucuronide; 6-beta-OH-gliclazide; 6-beta-OH-gliclazide-glucuronide; 6-hydroxy-fluvastatin; 6-hydroxy-fluvastatin-glucuronide; 7-beta-OH-gliclazide; 7-beta-OH-gliclazide-glucuronide; 7-Dehydrochenodeoxycholate; 3alpha,12alpha-Dihydroxy-7-oxo-5beta-cholanate; 7-hydroxy-Efavirenz; 7-hydroxy-Efavirenz Glucuronide; 8,14-Dihydroxyefavirenz; 8,14-Dihydroxyefavirenz Glucuronide; 8-hydroxy-Efavirenz; 8-hydroxy-Efavirenz Glucuronide; chenodeoxycholate; L-cysteate(1-); N-Hydroxylated Phenacetin; N-Hydroxylated Phenacetin Glucuronide; R-6-Hydroxywarfarin; R-6-Hydroxywarfarin Glucuronate; R-7-Hydroxywarfarin; R-7-Hydroxy Warfarin Glucuronate; R-8-Hydroxywarfarin; R-8-Hydroxywarfarin Glucuronate; S-4-Hydroxywarfarin; S-4-Hydroxywarfarin Glucuronate; S-6-Hydroxywarfarin; S-6-Hydroxywarfarin Glucuronate; Acetate; N-Acetyl-5-Aminosalicylic Acid; Acetyl 4-Aminobenzoylglycine; Acetyl 4-Aminobenzoylglycine Glucuronide; Acetoacetate; Acetaldehyde; N-acetyl-D-glucosamine; N-Acetylisoniazid; acetaminophen/ paracetamol; Acetaminophen Glucuronide; Acetaminophen glucuronide; Adenosine; Adenosylcobalamin; D-alanine; L-alanine; L-alanyl-L-aspartate; L-alanyl-L-glutamine; L-alanyl-L-glutamate; L-alanylglycine; L-alanyl-L-histidine; L-alanyl-L-leucine; L-alanyl-L-threonine; Allantoin; 4-Hydroxyalprazolam; 4-Hydroxyalprazolam Glucuronide; Alpha-Hydroxyalprazolam; Alpha-Hydroxyalprazolam Glucuronide; Desmethylalfentanil (AM14); Desmethylalfentanil Glucuronide (AM14 Glucuronide); AM1c (cyclosporine); AM1c-glucuronide (cyclosporine); N-(4-Hydroxyphenyl)Propanamide (AM5); N-(4-Hydroxyphenyl)Propanamide Glucuronide (AM5 Glucuronide); Desmethylnoralfentanil (AM6); Desmethylnoralfentanil Glucuronide (AM6 Glucuronide); Amiodarone; Carboxylamiodarone (M12); Carboxylamiodarone Glucuronide (M19); Amiodarone Glucuronide (M16); 4-Aminobenzoylglycine; 4-Aminobenzoylglycine Glucuronide; Oxidation Product Of M3 M6; Amantadine M6 Glucuronide; L-arabinose; Arbutin; L-arginine; L-asparagine; L-aspartate; atorvastatin-acid; atorvastatin-acyl-glucuronide / G2; atorvastatin-ether-glucuronide -G1; atorvastatin-lactone; atorvastatin-lactone-ether-glucuronide / G3; (Bis-(P-Hydroxyphenyl)-Pyridyl-2-Methane; Bis-(P-Hydroxy-Phenyl)-Pyridyl-2-Methane Glucuronide; BILR 355; BILR M10; BILR M12; BILR M14; BILR M15; BILR M16; BILR M7; Bosentan; Bosentan Glucuronide; Biotin; Butyrate.
Boundary reactions, extracellular space, both ways: butanesulfonate; benzoate; Benzoic Acid Glucuronide; Benzamide; calcium(2+); S-carboxy ibuprofen; S-carboxy ibuprofen glucuronide; Cob(I)alamin; Cob(II)alamin; Carbamazepine; Carbamazepine Glucuronide; Cadmium; CD6168; CD6168 Glucuronide; cellobiose; L-cysteinylglycine; Chloramphenicol; Chloramphenicol 3-Glucuronide; Choline; Cholate; Citrate; Chloride; Celecoxib; Carboxycelecoxib; Carboxycelecoxib Glucuronide; Celecoxib Glucuronide; Clopidogrel Carboxylic Acid; Clopidogrel Acyl-Beta-D-Glucuronide; Carbon dioxide; Co2+; L-Carnitine; cerivastatin-M1; cerivastatin-M23; cytosine; crotonobetaine; Cu2+; cerivastatin-M1-glucuronide; cerivastatin-M23-glucuronide; Cytidine; Deaminated Amiodarone (M5); Deaminated Amiodarone Glucuronide (M14); 2-deoxyadenosine; Diclofenac; Diclofenac Acyl Glucuronide; deoxycholic acid; Deoxycytidine; Di-N-Desethylamiodarone (DDEA); Di-N-Desethylamiodarone Glucuronide Conjugate (DDEA_Glc); Desmethylastemizole; Desmethylastemozole Glucuronide; Gemcitabine; 2,2-Difluorodeoxyuridine; glycochenodeoxycholate; Deoxyguanosine; 5,6-Dihydro-5-fluorouracil; Digoxin; Digoxin 16-Glucuronide; Deoxyinosine; Deleobuvir; Deleobuvir Glucuronide; Dimethylamine; Dimethyl sulfide; Dimethyl sulfoxide; 5-O-Desmethyl Donepezil; 6-O-Desmethyldonepezil; Donepezil Metabolite M11; Donepezil Metabolite M12; Donepezil Metabolite M13; Donepezil Metabolite M14; Donepezil Metabolite M9; Etravarine Dihydroxylated (M4, M5, M6); Etravarine Dihydroxylated Glucuronide; Dihydroxyvoriconazole; Dihydroxyvoriconazole Glucuronide; 2-deoxy-D-ribose; Deoxyuridine; Dextrorphan; Dextrorphan O-Glucuronide; Efavirenz; Efavirenz Glucuronide; Eltrombopag; Eltrombopag Glucuronide (M2); Eltrombopag M3 (Glucuronide Conjugate); Eltrombopag M4 (Glucuronide Conjugate); Estradiol c; 17beta-estradiol 3-glucosiduronic acid; Estriol c; 16-Glucuronide-estriol; Estrone cytosol; estrone 3-glucosiduronic acid; Ethanolamine; ethanesulfonate; Ethanol; Ezetimibe; Ezetimibe Glucuronide; formaldehyde; 5-Fluorocytosine; Fe2+; Fe3+; Ferrichrome; Folate; Formate; D-Fructose; D-Fructuronate; L-Fucose 1-phosphate; Fumarate; fluvastatin; fluvstatin-glucuronide; des-isopropyl-dihydro-fluvastatin-tetranor; des-isopropyl-dihydro-fluvastatin-tetranor-glucuronide; D-Glucose 6-phosphate; D-Galactose; D-Galactarate; D-Galactonate; galactitol; D-Galacturonate; D-Glucosamine; gamma-butyrobetaine; glycocholate; glucuronide-conjugate of 3-methoxy-acetaminophen; D-glucose; D-gluconate; D-glucarate(2-); D-glucuronate; L-glutamine; Galantamine; Galantamine Glucuronide; L-glutamate; Glycine; Glycyl-L-asparagine; Glycyl-L-aspartate; glycine betaine; Glycerol; Glycerol 3-phosphate; glycolate; Gly-Cys; Glycyl-L-glutamine; Glycyl-L-glutamate; Glycylleucine; Glycyl-L-methionine; Glycylphenylalanine; Glycylproline; Glycyl-L-tyrosine; Gemfibrozil; Gemfibrozil 1-O-Beta-Glucuronide; Gemfibrozil M1 (4-Ring Hydroxylated Metabolite); Gemfibrozil M2 (Benzyl Alcohol Metabolite); Gemfibrozil M3 (Benzoic Acid Metabolite); M3 Glucuronide; M2 Glucuronide.
Boundary reactions, extracellular space, both ways: M1 Glucuronide; Guanosine; glucuronide-thiomethyl-acetaminophen conjugate; proton; Hydrogen; Water; Hexadecanoate (n-C16:0); hexanesulfonate; Hg2+; L-histidine; Hesperetin; Hesperetin 3,7-Diglucuronide; Hesperetin 3-O-Glucuronide (Aglycone Of Hesperidin); Hesperetin 3-O-Sulfate; Hesperetin 3-O-Glucuronide 7-Sulfate; Hesperetin 7-O-Glucuronide (Aglycone Of Hesperidin); Hesperetin 7-O-Sulfate; Hesperetin 7-O-Glucuronide 3-Sulfate; Hypoxanthine; ibuprofen-S; ibuprofen acyl glucuronide; L-Idonate; L-isoleucine; Indomethacin; Indomethacin Glucuronide; indole-3-acetate; Indole; Inosine; Indinavir; Indanyl Glucuronide M1; Isethionic acid; Isoniazid; Isosorbide 5-Mononitrate; Isosorbide 5-Mononitrate 2-Beta-D-Glucuronide; potassium; Ketoprofen (2-(3-Benzoylphenyl)Propionic Acid); Ketoprofen Glucuronide; D-lactate; L-lactate; Lactulose; Lactose; L-leucine; Losartan-E3174/ losartan-M6; Losartan; Losartan-N1-glucuronide; Losartan-M4 (glucuronide derivative); Losartan-N2-glucuronide / Losartan-M7; L-lysine; L-malate; Maltose; Maltohexaose; maltotriose; D-Mannose; D-Mannose 6-phosphate; mannotriose (beta-1,4); Midazolam; Midazolam Glucuronide; Midazolam-Glucuronide; methanol; D-Methionine; L-methionine; L-methionyl-L-alanine; L-methionine-R-sulfoxide; L-Methionine Sulfoxide; magnesium; Misonidazole; Misonidazole Glucuronide; Mn2+; D-Mannitol; 3-(n-Morpholino)Propanesulfonic Acid; Menaquinone 7; Menaquinone 8; Morphine; Morphine 3-Glucuronide; Morphine 6-Glucuronide; methanesulfonate; Metronidazole; Metronidazole Beta-D-Glucuronide; Sodium; Nicotinate; Nicotinamide; Ammonium; NMN; Nitrite; Nitrate; Nisoldipine (M5); Nisoldipine (M5) Glucuronide; Norverapamil; Norverapamil Glucuronide; O2; octadecanoate (n-C18:0); O-Desmethylepigalantamine; O-Desmethylepigalantamine Glucuronide; O-Desmethylgalantamine; O-Desmethylgalantamine Glucuronide; Etravarine Monohydroxylated (M1, M2, M3); Etravarine Monohydroxylated Glucuronide (M7); P-Hydroxyphenobarbital; Phenobarbital O-Glucuronide; Ornithine; oxalate(2-); phenylacetate; Lead; p-Cresol; L-phenylalanine; Protoheme; p-hydroxyphenylpropionic acid; 3-(3-Hydroxyphenyl)Propionate Glucuronide; Phenacetin Glucuronide; hydrogenphosphate; Pimelate; (R)-Pantothenate; Propionate; Diphosphate; Phenylpropanoate; L-proline; Probenecid; Probenecid Acyl Beta-D-Glucuronide; Prontosil; Prontosil Glucuronide; Propranolol; Propranolol Glucuronide; Paroxetine Mi; Paroxetine Mii; Paroxetine Mii Glucuronide; Paroxetine Mi Glucuronide; Putrescine; pitavastatin; pitavastatin-glucuronide; pravastatin; pravastatin glucuronide; Pyridoxamine; Pyridoxal; Pyridoxine; R406; Lactam N-Glucuronide Of R406; R529; Glucuronide R529; R788 (Fostamatinib); Regorafenib; regorafenib-N-ß-glucuronide; Repaglinide; Repaglinide Acyl-Beta-D-Glucuronide; D-ribose; Riboflavin; L-Rhamnose; SKF 104557 (N-Despropyl Ropinirole); SKF 104557 Carbamyl Glucuronide; SKF 96990; SKF 96990 Glucuronide.
Boundary reactions, extracellular space, both ways: Hydroxy Ropinirole; SKF 89124 Glucuronide; rosuvastatin; rosuvastatin-glucuronide; Salicin; Sb-611855 (Intermediate Of M3); Sb_Y (Intermediate Of M4); D-glucitol; SCH 488128; SCH 57871; SCH 57871 Glucuronide; selenate; selenite; D-serine; L-serine; Nw 1689 (N-Dealkylated Safinamide); Nw 1689 Acyl Glucuronide; Sulfathiazole; Sulfathiazole Glucuronide; Siroheme; simvastatin-acyl-glucuronide; 2-Sulfamoylacetylphenol; 2-Sulfamoylacetylphenol Glucuronide; simvastatin dihydroxy acid form; SN-38; SN38 glucuronide; sulfate; Spermidine; Sulfinpyrazone; Sulfinpyrazone Glucuronide; Sulfinpyrazone Sulfone; Sulfinpyrazone Sulfone Glucuronide; Sitagliptin; Sitagliptin M3 (Ether Glucuronide Conjugate Of A Hydroxylated Derivative); Sitagliptin M4 (N-Carbomyl Glucuronide Conjugate); Succinate; Sucrose; sulfoacetate; D-Tagaturonate; N-(2-Methyl-3-Chlorophenyl)-Anthranilic Acid; Taurine; taurocholate; taurochenodeoxycholate; Taurodeoxycholic acid; Troglitazone; Troglitazone Glucuronide; 5,6,7,8-Tetrahydrofolate; Thiamin; L-threonine; thiomethyl-sulphoxide-conjugate-acetaminophen; Thymidine; Tolfenamic Acid; Tolfenamic Acid 1A; Tolfenamic Acid 1B; Tolfenamic Acid 1X; Tolfenamic Acid 2; Tolfenamic Acid 2A; Tolfenamic Acid 3; Tolfenamic Acid 4; N-(2-Hydroxymethyl-3-Chlorophenyl)-Anthranilic Acid; N-(2-Hydroxymethyl-3-Chloro-4-Hydroxyphenyl)-Anthranilic Acid; N-(2-Formyl-3-Chlorophenyl) Anthranilic Acid; N-(2-Methyl-3- Chloro-4-Hydroxyphenyl)-Anthranilic Acid; Tolfenamic Acid M4A; N-(2-Methyl-3-Chloro-5-Hydroxyphenyl)-Anthranilic Acid; Tolfenamic Acid M5A; Tolfenamic Acid M5B; N-(2-Carboxy-3-Chlorophenyl)-Anthranilic Acid; N-(2-Methyl-3-Chloro-4-Metoxyphenyl)-Anthranilic Acid; Telmisartan; Telmisartan Glucuronide; trimethylamine; thiomethyl-conjugate-acetaminophen; Trimethylamine N-oxide; Tolcapone; Tolcapone N-Acetyl Amino Metabolite; Tolcapone N-Acetyl Amino Glucuronide; Tolcapone Amine Derivative; Tolcapone Amine Glucuronide; Tolcapone 3-Beta-D-Glucuronide; Tempol 1-O-Glucuronide And 4-O-Glucoside; Tempol 4-O-Glucoside; Tempol 4-O-Glucuronide; Tempol Hydroxylamine; Trehalose; L-tryptophan; thiomethyl-sulphoxide-acetaminophen-glucuronide; thiosulfate(2-); tetradecanoate (n-C14:0); L-tyrosine; uracil; Uridine; L-valine; Xanthine; xanthosine; aldehydo-D-xylose; Zinc.